One subsystem of B_fragilis_HM_713 (behzadk/ParaGEM), a genome-scale metabolic model of an organism or community that the file does not name: 3 reactions and 3 genes.
The model file names no subsystems; reactions are grouped by the subsystem or pathway that their identifiers have in BiGG, VMH, KEGG or MetaCyc, so a group may be only a fragment of its pathway.

- ATP + Butyrate (n-C4:0) => ADP + Butanoyl phosphate in the cytosol. Butyrate kinase (EC 2.7.2.7), encoded by EIY53128_1.
- Butanoyl-CoA + Phosphate <=> CoA + Butanoyl phosphate in the cytosol. Phosphate butyryltransferase (EC 2.3.1.19), encoded by EIY53129_1.
- CO2 + H2O <=> H+ + Bicarbonate in the cytosol. HCO3 equilibration reaction (EC 4.2.1.1), encoded by EIY48581_1 (can also be spontaneous).

Subsystem: Butanoate metabolism